model_modified (SysBioChalmers/EnzymeConstrained_humanModels): Beta oxidation of unsaturated fatty acids (n-9) (peroxisomal)
Organism: Homo sapiens
38 reactions and 9 genes.

reaction | equation | compartment | EC | gene rule | PMID
Acyl Coenzyme A Oxidase | hexacosenoyl-CoA + O2 => H2O2 + trans,cis-2,17-hexacosadienoyl-CoA | peroxisome | 1.3.3.6 | ACOX3 or ACOX1 | -
Enoyl Coenzyme A Hydratase | H2O + trans,cis-2,17-hexacosadienoyl-CoA => 3(S)-hydroxy-hexacosenoyl-CoA | peroxisome | 4.2.1.17 | HADHA and EHHADH and ECI1 and ECI2 | -
3-Hydroxyacyl Coenzyme A Dehydrogenase | 3(S)-hydroxy-hexacosenoyl-CoA + NAD+ => 3-oxo-hexacosenoyl-CoA + H+ + NADH | peroxisome | 1.1.1.35, 1.1.1.211 | ACAA1 and EHHADH and HSD17B4 | -
Acetyl Coenzyme A C-Acyltransferase | 3-oxo-hexacosenoyl-CoA + CoA => (15Z)-tetracosenoyl-CoA + acetyl-CoA | peroxisome | 2.3.1.16 | ACAA1 and MYO5B | -
Acyl Coenzyme A Oxidase | (15Z)-tetracosenoyl-CoA + O2 => H2O2 + trans,cis-2,15-tetracosadienoyl-CoA | peroxisome | 1.3.3.6 | ACOX3 or ACOX1 | -
Enoyl Coenzyme A Hydratase | H2O + trans,cis-2,15-tetracosadienoyl-CoA => 3(S)-hydroxy-cis-15-tetracosaenoyl-CoA | peroxisome | 4.2.1.17 | HADHA and EHHADH and ECI1 and ECI2 | -
3-Hydroxyacyl Coenzyme A Dehydrogenase | 3(S)-hydroxy-cis-15-tetracosaenoyl-CoA + NAD+ => 3-oxo-cis-15-tetracosaenoyl-CoA + H+ + NADH | peroxisome | 1.1.1.35, 1.1.1.211 | ACAA1 and EHHADH and HSD17B4 | -
Acetyl Coenzyme A C-Acyltransferase | 3-oxo-cis-15-tetracosaenoyl-CoA + CoA => (13Z)-docosenoyl-CoA + acetyl-CoA | peroxisome | 2.3.1.16 | ACAA1 and MYO5B | -
Acyl Coenzyme A Oxidase | (13Z)-docosenoyl-CoA + O2 => H2O2 + trans,cis-2,13-docosadienoyl-CoA | peroxisome | 1.3.3.6 | ACOX3 or ACOX1 | -
Enoyl Coenzyme A Hydratase | H2O + trans,cis-2,13-docosadienoyl-CoA => 3(S)-hydroxy-13-cis-docosenoyl-CoA | peroxisome | 4.2.1.17 | HADHA and EHHADH and ECI1 and ECI2 | -
3-Hydroxyacyl Coenzyme A Dehydrogenase | 3(S)-hydroxy-13-cis-docosenoyl-CoA + NAD+ => 3-oxo-13cis-docosenoyl-CoA + H+ + NADH | peroxisome | 1.1.1.35, 1.1.1.211 | ACAA1 and EHHADH and HSD17B4 | -
Acetyl Coenzyme A C-Acyltransferase | 3-oxo-13cis-docosenoyl-CoA + CoA => (11Z)-eicosenoyl-CoA + acetyl-CoA | peroxisome | 2.3.1.16 | ACAA1 and MYO5B | -
Acyl Coenzyme A Oxidase | (11Z)-eicosenoyl-CoA + O2 => H2O2 + trans,cis-2,11-eicosadienoyl-CoA | peroxisome | 1.3.3.6 | ACOX3 or ACOX1 | -
Enoyl Coenzyme A Hydratase | H2O + trans,cis-2,11-eicosadienoyl-CoA => 3(S)-hydroxy-11-cis-eicosenoyl-CoA | peroxisome | 4.2.1.17 | HADHA and EHHADH and ECI1 and ECI2 | -
3-Hydroxyacyl Coenzyme A Dehydrogenase | 3(S)-hydroxy-11-cis-eicosenoyl-CoA + NAD+ => 3-oxo-11-cis-eicosenoyl-CoA + H+ + NADH | peroxisome | 1.1.1.35, 1.1.1.211 | ACAA1 and EHHADH and HSD17B4 | -
Acetyl Coenzyme A C-Acyltransferase | 3-oxo-11-cis-eicosenoyl-CoA + CoA => acetyl-CoA + oleoyl-CoA | peroxisome | 2.3.1.16 | ACAA1 and MYO5B | -
Acyl Coenzyme A Oxidase | O2 + oleoyl-CoA => H2O2 + trans,cis-octadeca-2,9-dienoyl-CoA | peroxisome | 1.3.3.6 | ACOX3 or ACOX1 | -
Enoyl Coenzyme A Hydratase | H2O + trans,cis-octadeca-2,9-dienoyl-CoA => (S)-3-hydroxyoleyleoyl-CoA | peroxisome | 4.2.1.17 | HADHA and EHHADH and ECI1 and ECI2 | -
3-Hydroxyacyl Coenzyme A Dehydrogenase | (S)-3-hydroxyoleyleoyl-CoA + NAD+ => 3-oxooleoyl-CoA + H+ + NADH | peroxisome | 1.1.1.35, 1.1.1.211 | ACAA1 and EHHADH and HSD17B4 | -
Acetyl Coenzyme A C-Acyltransferase | 3-oxooleoyl-CoA + CoA => 7-hexadecenoyl-CoA + acetyl-CoA | peroxisome | 2.3.1.16 | ACAA1 and MYO5B | -
Acyl Coenzyme A Oxidase | 7-hexadecenoyl-CoA + O2 => H2O2 + trans,cis-hexadeca-2,7-dienoyl-CoA | peroxisome | 1.3.3.6 | ACOX3 or ACOX1 | 1047780, 8973539, 11135616
Enoyl Coenzyme A Hydratase | H2O + trans,cis-hexadeca-2,7-dienoyl-CoA => (S)-3-hydroxy-7-hexadecenoyl-CoA | peroxisome | 4.2.1.17 | HADHA and EHHADH and ECI1 and ECI2 | 9920399, 10407780, 9568246, 7923814
3-Hydroxyacyl Coenzyme A Dehydrogenase | (S)-3-hydroxy-7-hexadecenoyl-CoA + NAD+ => 3-oxo-7-hexadecenoyl-CoA + H+ + NADH | peroxisome | 1.1.1.35, 1.1.1.211 | ACAA1 and EHHADH and HSD17B4 | 7923814, 8319713, 11427448, 9920399
Acetyl Coenzyme A C-Acyltransferase | 3-oxo-7-hexadecenoyl-CoA + CoA => 5-tetradecenoyl-CoA + acetyl-CoA | peroxisome | 2.3.1.16 | ACAA1 and MYO5B | 7923814, 9920399, 9568246
Acyl Coenzyme A Oxidase | 5-tetradecenoyl-CoA + O2 => H2O2 + trans,cis-myristo-2,5-dienoyl-CoA | peroxisome | 1.3.3.6 | ACOX3 or ACOX1 | 1047780, 8973539, 11135616
Enoyl Coenzyme A Hydratase | H2O + trans,cis-myristo-2,5-dienoyl-CoA => cis-(3S)-hydroxytetradec-5-enoyl-CoA | peroxisome | 4.2.1.17 | HADHA and EHHADH and ECI1 and ECI2 | 9568246, 7923814, 9920399, 10407780
3-Hydroxyacyl Coenzyme A Dehydrogenase | cis-(3S)-hydroxytetradec-5-enoyl-CoA + NAD+ => 3-oxomyrist-5-enoyl-CoA + H+ + NADH | peroxisome | 1.1.1.35, 1.1.1.211 | ACAA1 and EHHADH and HSD17B4 | 8319713, 11427448, 9920399, 7923814
Acetyl Coenzyme A C-Acyltransferase | 3-oxomyrist-5-enoyl-CoA + CoA => (3Z)-dodecenoyl-CoA + acetyl-CoA | peroxisome | 2.3.1.16 | ACAA1 and MYO5B | 9920399, 9568246, 7923814
HMR_3355 | (2E)-dodecenoyl-CoA <=> (3Z)-dodecenoyl-CoA | peroxisome | 5.3.3.8 | HADHA and EHHADH and ECI1 and ECI2 | 8486162
HMR_3364 | O2 + palmitoleoyl-CoA => H2O2 + trans,cis-hexadeca-2,9-dienoyl-CoA | peroxisome | 1.3.3.6 | ACOX3 or ACOX1 | 1047780, 8973539, 11135616
HMR_3365 | H2O + trans,cis-hexadeca-2,9-dienoyl-CoA => (S)-3-hydroxypalmitoleoyl-CoA | peroxisome | 4.2.1.17 | HADHA and EHHADH and ECI1 and ECI2 | 9920399, 10407780, 9568246, 7923814
HMR_3367 | (S)-3-hydroxypalmitoleoyl-CoA + NAD+ => 3-oxopalmitoleoyl-CoA + H+ + NADH | peroxisome | 1.1.1.35, 1.1.1.211 | ACAA1 and EHHADH and HSD17B4 | 7923814, 8319713, 11427448, 9920399
HMR_3368 | 3-oxopalmitoleoyl-CoA + CoA => (7Z)-tetradecenoyl-CoA + acetyl-CoA | peroxisome | 2.3.1.16 | ACAA1 and MYO5B | 7923814, 9920399, 9568246
HMR_3369 | (7Z)-tetradecenoyl-CoA + O2 => H2O2 + trans,cis-myristo-2,7-dienoyl-CoA | peroxisome | 1.3.3.6 | ACOX3 or ACOX1 | 1047780, 8973539, 11135616
HMR_3370 | H2O + trans,cis-myristo-2,7-dienoyl-CoA => cis-(3S)-hydroxytetradec-7-enoyl-CoA | peroxisome | 4.2.1.17 | HADHA and EHHADH and ECI1 and ECI2 | 9568246, 7923814, 9920399, 10407780
HMR_3372 | cis-(3S)-hydroxytetradec-7-enoyl-CoA + NAD+ => 3-oxomyrist-7-enoyl-CoA + H+ + NADH | peroxisome | 1.1.1.35, 1.1.1.211 | ACAA1 and EHHADH and HSD17B4 | 8319713, 11427448, 9920399, 7923814
HMR_3373 | 3-oxomyrist-7-enoyl-CoA + CoA => (5Z)-dodecenoyl-CoA + acetyl-CoA | peroxisome | 2.3.1.16 | ACAA1 and MYO5B | 9920399, 9568246, 7923814
HMR_3375 | (2E)-dodecenoyl-CoA <=> (5Z)-dodecenoyl-CoA | peroxisome | 5.3.3.8 | HADHA and EHHADH and ECI1 and ECI2 | -

Genes: ACOX3, ACOX1, HADHA, EHHADH, ECI1, ECI2, ACAA1, HSD17B4, MYO5B